# Metabolic pathways - Mycoplasma yeatsii (part 2 of 2)
KEGG pathway myt01100
Organism: Mycoplasma yeatsii (Prokaryotes > Bacteria > Mycoplasmatota > Mycoplasma)
Projected from a reference pathway through KEGG orthologs, so not all of it need apply to this organism.

Further reactions
* Pyruvate <=> Acetyl-CoA. Pyruvate + CoA + NAD+ <=> Acetyl-CoA + CO2 + NADH + H+ (R00209, EC 1.2.1.104). Catalysed by pyruvate dehydrogenase E1 component subunit alpha: pdhA (MYE_02225); pyruvate dehydrogenase E1 component subunit beta: pdhB (MYE_02220); dihydrolipoyl dehydrogenase: MYE_01795, pdhD; pyruvate dehydrogenase E2 component (dihydrolipoyllysine-residue acetyltransferase): pdhC (MYE_02215).
* Pyruvate <=> (S)-Lactate. (S)-Lactate + NAD+ <=> Pyruvate + NADH + H+ (R00703, EC 1.1.1.27). Catalysed by L-lactate dehydrogenase: ldh (MYE_00365).
* Pyruvate <=> L-Cysteine. L-Cysteine + H2O <=> Hydrogen sulfide + Pyruvate + Ammonia (R00782, EC 4.4.1.13). Catalysed by cysteine-S-conjugate beta-lyase: MYE_03550.
* L-Cystine <=> Thiocysteine. L-Cystine + H2O <=> Pyruvate + Ammonia + Thiocysteine (R02408, EC 4.4.1.13). Catalysed by cysteine-S-conjugate beta-lyase: MYE_03550.
* Phosphoenolpyruvate <=> Pyruvate. Nucleoside triphosphate + Pyruvate <=> NDP + Phosphoenolpyruvate (R02320, EC 2.7.1.40). Catalysed by pyruvate kinase: pyk.
* 2-Oxoglutarate <=> Succinyl-CoA. 2-Oxoglutarate + CoA + NAD+ <=> Succinyl-CoA + CO2 + NADH + H+ (R08549, EC 1.2.1.105). Catalysed by dihydrolipoyl dehydrogenase: MYE_01795, pdhD.
* GTP <=> Guanosine 3'-diphosphate 5'-triphosphate. ATP + GTP <=> AMP + Guanosine 3'-diphosphate 5'-triphosphate (R00429, EC 2.7.6.5). Catalysed by GTP diphosphokinase / guanosine-3',5'-bis(diphosphate) 3'-diphosphatase: relA (MYE_01630).
* Guanosine 3',5'-bis(diphosphate) <=> GDP. Guanosine 3',5'-bis(diphosphate) + H2O <=> GDP + Diphosphate (R00336, EC 3.1.7.2). Catalysed by GTP diphosphokinase / guanosine-3',5'-bis(diphosphate) 3'-diphosphatase: relA.
* GDP <=> GTP. GTP + Pyruvate <=> GDP + Phosphoenolpyruvate (R00430, EC 2.7.1.40). Catalysed by pyruvate kinase: pyk.
* Guanine <=> GMP. GMP + Diphosphate <=> Guanine + 5-Phospho-alpha-D-ribose 1-diphosphate (R01229, EC 2.4.2.8). Catalysed by hypoxanthine phosphoribosyltransferase: hpt-1 (MYE_02475), hpt-2 (MYE_02480).
* Xanthine <=> Xanthosine 5'-phosphate. Xanthosine 5'-phosphate + Diphosphate <=> Xanthine + 5-Phospho-alpha-D-ribose 1-diphosphate (R02142, EC 2.4.2.8). Catalysed by hypoxanthine phosphoribosyltransferase: hpt-1, hpt-2.
* Xanthosine <=> Xanthine. Xanthosine + Orthophosphate <=> Xanthine + alpha-D-Ribose 1-phosphate (R02297, EC 2.4.2.1). Catalysed by purine-nucleoside phosphorylase: deoD.
* dGTP <=> dGMP. dGTP + H2O <=> dGMP + Diphosphate (R01855, EC 3.6.1.-). Catalysed by XTP/dITP diphosphohydrolase: MYE_01445.
* Deoxyguanosine <=> Guanine. Deoxyguanosine + Orthophosphate <=> Guanine + 2-Deoxy-D-ribose 1-phosphate (R01969, EC 2.4.2.1). Catalysed by purine-nucleoside phosphorylase: deoD.
* Dihydrofolate <=> Folate. Dihydrofolate + NAD+ <=> Folate + NADH + H+ (R02235, EC 1.5.1.3). Catalysed by dihydrofolate reductase: folA.
* Folate <=> Tetrahydrofolate. Tetrahydrofolate + 2 NAD+ <=> Folate + 2 NADH + 2 H+ (R00937, EC 1.5.1.3). Catalysed by dihydrofolate reductase: folA.
* Folinic acid <=> 5,10-Methenyltetrahydrofolate. ATP + Folinic acid + H+ <=> ADP + Orthophosphate + 5,10-Methenyltetrahydrofolate (R02301, EC 6.3.3.2). Catalysed by 5-formyltetrahydrofolate cyclo-ligase: MYE_02595.
* Tetrahydrofolate <=> 10-Formyltetrahydrofolate. L-Methionyl-tRNA + 10-Formyltetrahydrofolate <=> Tetrahydrofolate + N-Formylmethionyl-tRNA (R03940, EC 2.1.2.9). Catalysed by methionyl-tRNA formyltransferase: fmt (MYE_01515).
* Folate <=> Tetrahydrofolate. Tetrahydrofolate + 2 NADP+ <=> Folate + 2 NADPH + 2 H+ (R00940, EC 1.5.1.3). Catalysed by dihydrofolate reductase: folA.
* Dihydrofolate <=> Folate. Dihydrofolate + NADP+ <=> Folate + NADPH + H+ (R02236, EC 1.5.1.3). Catalysed by dihydrofolate reductase: folA.
* Adenosine <=> Adenine. Adenosine + Orthophosphate <=> Adenine + alpha-D-Ribose 1-phosphate (R01561, EC 2.4.2.1). Catalysed by purine-nucleoside phosphorylase: deoD.
* AMP <=> Adenine. AMP + Diphosphate <=> Adenine + 5-Phospho-alpha-D-ribose 1-diphosphate (R00190, EC 2.4.2.7). Catalysed by adenine phosphoribosyltransferase: apt (MYE_01625).
* dATP <=> dADP. dATP + Pyruvate <=> dADP + Phosphoenolpyruvate (R01138, EC 2.7.1.40). Catalysed by pyruvate kinase: pyk.
* dADP <=> dAMP. ATP + dAMP <=> ADP + dADP (R01547, EC 2.7.4.3). Catalysed by adenylate kinase: adk.
* Deoxyadenosine <=> Adenine. Deoxyadenosine + Orthophosphate <=> Adenine + 2-Deoxy-D-ribose 1-phosphate (R02557, EC 2.4.2.1). Catalysed by purine-nucleoside phosphorylase: deoD.
* dAMP <=> Deoxyadenosine. ATP + Deoxyadenosine <=> ADP + dAMP (R02089, EC 2.7.1.76). Catalysed by deoxyadenosine/deoxycytidine kinase: MYE_01720.
* 1-(5'-Phosphoribosyl)-5-amino-4-imidazolecarboxamide <=> 5-Amino-4-imidazolecarboxyamide. 1-(5'-Phosphoribosyl)-5-amino-4-imidazolecarboxamide + Diphosphate <=> 5-Amino-4-imidazolecarboxyamide + 5-Phospho-alpha-D-ribose 1-diphosphate (R04378, EC 2.4.2.7). Catalysed by adenine phosphoribosyltransferase: apt.
* Hypoxanthine <=> Deoxyinosine. Deoxyinosine + Orthophosphate <=> Hypoxanthine + 2-Deoxy-D-ribose 1-phosphate (R02748, EC 2.4.2.1). Catalysed by purine-nucleoside phosphorylase: deoD.
* IMP <=> Hypoxanthine. IMP + Diphosphate <=> Hypoxanthine + 5-Phospho-alpha-D-ribose 1-diphosphate (R01132, EC 2.4.2.8). Catalysed by hypoxanthine phosphoribosyltransferase: hpt-1, hpt-2.
* D-Fructose 1-phosphate <=> Glycerone phosphate. D-Fructose 1-phosphate <=> Glycerone phosphate + D-Glyceraldehyde (R02568, EC 4.1.2.13). Catalysed by fructose-bisphosphate aldolase, class II: fba.
* alpha-D-Glucose 6-phosphate <=> alpha-D-Glucose. Protein N(pi)-phospho-L-histidine + D-Glucose <=> Protein histidine + alpha-D-Glucose 6-phosphate (R02738, EC 2.7.1.199). Catalysed by sugar PTS system EIIA component: crr (MYE_02175); glucose PTS system EIICB or EIICBA component: ptsG (MYE_03660).
* Cytidine <=> Uridine. Cytidine + H2O <=> Uridine + Ammonia (R01878, EC 3.5.4.5). Catalysed by cytidine deaminase: cdd (MYE_03420).
* Cytidine <=> Cytosine. Cytidine + Orthophosphate <=> Cytosine + alpha-D-Ribose 1-phosphate (R02296, EC 2.4.2.2). Catalysed by pyrimidine-nucleoside phosphorylase: deoA-1, deoA-2.
* CMP <=> Cytidine. ATP + Cytidine <=> ADP + CMP (R00513, EC 2.7.1.48). Catalysed by uridine kinase: udk (MYE_01380).
* CMP <=> Cytidine. UTP + Cytidine <=> UDP + CMP (R00516). Catalysed by uridine kinase: udk.
* CMP <=> Cytidine. GTP + Cytidine <=> GDP + CMP (R00517, EC 2.7.1.48). Catalysed by uridine kinase: udk.
* CMP <=> Cytidine. dATP + Cytidine <=> dADP + CMP (R01548). Catalysed by uridine kinase: udk.
* CMP <=> Cytidine. dGTP + Cytidine <=> dGDP + CMP (R02091). Catalysed by uridine kinase: udk.
* CMP <=> Cytidine. dCTP + Cytidine <=> dCDP + CMP (R02371). Catalysed by uridine kinase: udk.
* CMP <=> Cytidine. dUTP + Cytidine <=> dUDP + CMP (R02372). Catalysed by uridine kinase: udk.
* CDP <=> CMP. ATP + CMP <=> ADP + CDP (R00512, EC 2.7.4.25). Catalysed by CMP/dCMP kinase: cmk (MYE_01920).
* dUDP <=> dUMP. ATP + dUMP <=> ADP + dUDP (R02098, EC 2.7.4.9). Catalysed by dTMP kinase: tmk.
* dUMP <=> dCMP. dCMP + H2O <=> dUMP + Ammonia (R01663, EC 3.5.4.12). Catalysed by dCMP deaminase: dctD (MYE_02515).
* L-Serine <=> 5,10-Methylenetetrahydromethanopterin. L-Serine + 5,6,7,8-Tetrahydromethanopterin <=> 5,10-Methylenetetrahydromethanopterin + Glycine + H2O (R09099, EC 2.1.2.1). Catalysed by glycine hydroxymethyltransferase: glyA.
* alpha-D-Ribose 1-phosphate <=> D-Ribose 5-phosphate (R01057, EC 5.4.2.2). Catalysed by phosphoglucomutase: manB.
* UMP <=> Uracil. UMP + Diphosphate <=> Uracil + 5-Phospho-alpha-D-ribose 1-diphosphate (R00966, EC 2.4.2.9). Catalysed by uracil phosphoribosyltransferase: upp (MYE_00670).
* UMP <=> Uridine. UTP + Uridine <=> UDP + UMP (R00967). Catalysed by uridine kinase: udk.
* UMP <=> Uridine. GTP + Uridine <=> GDP + UMP (R00968, EC 2.7.1.48). Catalysed by uridine kinase: udk.
* UMP <=> Uridine. ITP + Uridine <=> IDP + UMP (R00970). Catalysed by uridine kinase: udk.
* UMP <=> Uridine. dGTP + Uridine <=> dGDP + UMP (R01880). Catalysed by uridine kinase: udk.
* UMP <=> Uridine. dTTP + Uridine <=> dTDP + UMP (R02097). Catalysed by uridine kinase: udk.
* UMP <=> Uridine. dCTP + Uridine <=> dCDP + UMP (R02327). Catalysed by uridine kinase: udk.
* UMP <=> Uridine. dUTP + Uridine <=> dUDP + UMP (R02332). Catalysed by uridine kinase: udk.
* Thiamin diphosphate <=> Thiamin monophosphate. Thiamin diphosphate + H2O <=> Thiamin monophosphate + Orthophosphate (R00615, EC 3.6.1.-). Catalysed by ribosome biogenesis GTPase / thiamine phosphate phosphatase: MYE_02765.
* Thiamin diphosphate <=> Thiamin triphosphate. Thiamin diphosphate + ADP <=> Thiamin triphosphate + AMP (R11319, EC 2.7.4.3). Catalysed by adenylate kinase: adk.
* Nicotinate D-ribonucleotide <=> Nicotinate. Nicotinate D-ribonucleotide + Diphosphate + ADP + Orthophosphate <=> Nicotinate + 5-Phospho-alpha-D-ribose 1-diphosphate + ATP + H2O + H+ (R01724, EC 6.3.4.21). Catalysed by nicotinate phosphoribosyltransferase: pncB (MYE_03245).
* Nicotinate <=> Nicotinamide. Nicotinamide + H2O <=> Nicotinate + Ammonia (R01268, EC 3.5.1.19). Catalysed by nicotinamidase/pyrazinamidase: pncA (MYE_03855).
* Nicotinate D-ribonucleoside <=> Nicotinate. Nicotinate D-ribonucleoside + Orthophosphate <=> Nicotinate + alpha-D-Ribose 1-phosphate + H+ (R02295, EC 2.4.2.1). Catalysed by purine-nucleoside phosphorylase: deoD.
* NAD+ <=> NADP+. ATP + NAD+ <=> ADP + NADP+ (R00104, EC 2.7.1.23). Catalysed by NAD+ kinase: ppnK (MYE_02130).
* dGDP <=> dGTP. dGTP + Pyruvate <=> dGDP + Phosphoenolpyruvate (R01858, EC 2.7.1.40). Catalysed by pyruvate kinase: pyk.
* dGDP <=> dGMP. ATP + dGMP <=> ADP + dGDP (R02090, EC 2.7.4.8). Catalysed by guanylate kinase: gmk.
* dCDP <=> dCMP. ATP + dCMP <=> ADP + dCDP (R01665, EC 2.7.4.25). Catalysed by CMP/dCMP kinase: cmk.
* L-Alanine <=> Pyruvate. L-Alanine + NAD+ + H2O <=> Pyruvate + Ammonia + NADH + H+ (R00396, EC 1.4.1.1). Catalysed by alanine dehydrogenase: ald (MYE_02075).
* L-Citrulline <=> L-Arginine. L-Arginine + H2O <=> L-Citrulline + Ammonia (R00552, EC 3.5.3.6). Catalysed by arginine deiminase: arcA (MYE_02870).
* Thymine <=> Thymidine. Thymidine + Orthophosphate <=> Thymine + 2-Deoxy-D-ribose 1-phosphate (R01570, EC 2.4.2.2). Catalysed by pyrimidine-nucleoside phosphorylase: deoA-1, deoA-2.
* Thymidine <=> dTMP. ATP + Thymidine <=> ADP + dTMP (R01567, EC 2.7.1.21). Catalysed by thymidine kinase: tdk (MYE_03730).
* Tetrahydrobiopterin <=> 7,8-Dihydrobiopterin. Tetrahydrobiopterin + NADP+ <=> 7,8-Dihydrobiopterin + NADPH + H+ (R11765, EC 1.5.1.3). Catalysed by dihydrofolate reductase: folA.
* Propanoate <=> Propanoyl phosphate. ATP + Propanoate <=> ADP + Propanoyl phosphate (R01353, EC 2.7.2.1). Catalysed by acetate kinase: ackA.
* D-Tagatose 6-phosphate <=> D-Tagatose 1,6-bisphosphate. D-Tagatose 6-phosphate + ATP <=> D-Tagatose 1,6-bisphosphate + ADP (R03236, EC 2.7.1.11). Catalysed by 6-phosphofructokinase 1: pfk.
* D-Tagatose 6-phosphate <=> D-Tagatose 1,6-bisphosphate. CTP + D-Tagatose 6-phosphate <=> CDP + D-Tagatose 1,6-bisphosphate (R03237, EC 2.7.1.11). Catalysed by 6-phosphofructokinase 1: pfk.
* D-Tagatose 6-phosphate <=> D-Tagatose 1,6-bisphosphate. UTP + D-Tagatose 6-phosphate <=> UDP + D-Tagatose 1,6-bisphosphate (R03238, EC 2.7.1.11). Catalysed by 6-phosphofructokinase 1: pfk.
* D-Tagatose 6-phosphate <=> D-Tagatose 1,6-bisphosphate. ITP + D-Tagatose 6-phosphate <=> IDP + D-Tagatose 1,6-bisphosphate (R03239, EC 2.7.1.11). Catalysed by 6-phosphofructokinase 1: pfk.
* 3,4-Dihydroxymandelaldehyde <=> 3,4-Dihydroxyphenylethyleneglycol. 3,4-Dihydroxyphenylethyleneglycol + NAD+ <=> 3,4-Dihydroxymandelaldehyde + NADH + H+ (R04880, EC 1.1.1.1). Catalysed by alcohol dehydrogenase, propanol-preferring: adh.
* 3'-Phosphoadenylyl sulfate <=> Adenylyl sulfate. 3'-Phosphoadenylyl sulfate + H2O <=> Adenylyl sulfate + Orthophosphate (R00508, EC 3.1.3.7). Catalysed by bifunctional oligoribonuclease and PAP phosphatase NrnA: MYE_01490, MYE_03735.
* sn-Glycerol 3-phosphate <=> Glycerone phosphate. sn-Glycerol 3-phosphate + NAD+ <=> Glycerone phosphate + NADH + H+ (R00842, EC 1.1.1.94). Catalysed by glycerol-3-phosphate dehydrogenase (NAD(P)+): gpsA (MYE_01910).
* sn-Glycerol 3-phosphate <=> Glycerone phosphate. sn-Glycerol 3-phosphate + NADP+ <=> Glycerone phosphate + NADPH + H+ (R00844, EC 1.1.1.94). Catalysed by glycerol-3-phosphate dehydrogenase (NAD(P)+): gpsA.
* sn-Glycerol 3-phosphate <=> Glycerol. ATP + Glycerol <=> ADP + sn-Glycerol 3-phosphate (R00847, EC 2.7.1.30). Catalysed by glycerol kinase: glpK (MYE_02490).
* sn-Glycerol 3-phosphate <=> Glycerone phosphate. sn-Glycerol 3-phosphate + FAD <=> Glycerone phosphate + FADH2 (R00848, EC 1.1.5.3). Catalysed by glycerol-3-phosphate dehydrogenase: glpO (MYE_02495).
* sn-Glycerol 3-phosphate <=> 1-Acyl-sn-glycerol 3-phosphate. Acyl phosphate + sn-Glycerol 3-phosphate <=> 1-Acyl-sn-glycerol 3-phosphate + Orthophosphate (R12241, EC 2.3.1.275). Catalysed by acyl phosphate:glycerol-3-phosphate acyltransferase: plsY (MYE_01225).
* Diglucosyldiacylglycerol <=> Glycerophosphoglycoglycerolipid. Phosphatidylglycerol + Diglucosyldiacylglycerol <=> 1,2-Diacyl-sn-glycerol + Glycerophosphoglycoglycerolipid (R05081, EC 2.7.8.20). Catalysed by lipoteichoic acid synthase: MYE_00665.
* alpha-Kojibiosyldiacylglycerol <=> Glycerophosphoglycoglycerolipid. Phosphatidylglycerol + alpha-Kojibiosyldiacylglycerol <=> 1,2-Diacyl-sn-glycerol + Glycerophosphoglycoglycerolipid (R10849, EC 2.7.8.20). Catalysed by lipoteichoic acid synthase: MYE_00665.
* N-Acetyl-D-glucosamine 6-phosphate <=> D-Glucosamine 6-phosphate. N-Acetyl-D-glucosamine 6-phosphate + H2O <=> D-Glucosamine 6-phosphate + Acetate (R02059, EC 3.5.1.25). Catalysed by N-acetylglucosamine-6-phosphate deacetylase: nagA (MYE_01370).
* CDP-diacylglycerol <=> Phosphatidylglycerophosphate. CDP-diacylglycerol + sn-Glycerol 3-phosphate <=> CMP + Phosphatidylglycerophosphate (R01801, EC 2.7.8.5). Catalysed by CDP-diacylglycerol---glycerol-3-phosphate 3-phosphatidyltransferase: pgsA (MYE_03825).
* Cardiolipin <=> Phosphatidylglycerol. 2 Phosphatidylglycerol <=> Cardiolipin + Glycerol (R07390, EC 2.7.8.-). Catalysed by cardiolipin synthase A/B: cls (MYE_03690).
* D-Glucose 6-phosphate <=> D-Fructose 6-phosphate (R00771, EC 5.3.1.9). Catalysed by glucose-6-phosphate isomerase: pgiB.
* Cys-Gly <=> Glycine + L-Cysteine. Cys-Gly + H2O <=> L-Cysteine + Glycine (R00899, EC 3.4.11.1). Catalysed by leucyl aminopeptidase: pepA (MYE_00515).
* R-S-Cysteinylglycine <=> S-Substituted L-cysteine. R-S-Cysteinylglycine + H2O <=> S-Substituted L-cysteine + Glycine (R04951, EC 3.4.11.1). Catalysed by leucyl aminopeptidase: pepA.
* ITP <=> IMP. ITP + H2O <=> IMP + Diphosphate (R00720, EC 3.6.1.66). Catalysed by XTP/dITP diphosphohydrolase: MYE_01445.
* Ethanol <=> Acetaldehyde. Ethanol + NAD+ <=> Acetaldehyde + NADH + H+ (R00754, EC 1.1.1.1). Catalysed by alcohol dehydrogenase, propanol-preferring: adh.
* Deoxycytidine <=> dCMP. ATP + Deoxycytidine <=> ADP + dCMP (R01666, EC 2.7.1.74). Catalysed by deoxyadenosine/deoxycytidine kinase: MYE_01720.
* Nicotinamide-beta-riboside <=> Nicotinamide. Nicotinamide-beta-riboside + Orthophosphate <=> Nicotinamide + alpha-D-Ribose 1-phosphate (R02294, EC 2.4.2.1). Catalysed by purine-nucleoside phosphorylase: deoD.
* Nicotinamide D-ribonucleotide <=> NAD+. ATP + Nicotinamide D-ribonucleotide <=> Diphosphate + NAD+ (R00137, EC 2.7.7.18). Catalysed by nicotinate-nucleotide adenylyltransferase: nadD.
* Nicotinamide D-ribonucleotide <=> Nicotinate D-ribonucleotide. Nicotinamide D-ribonucleotide + H2O <=> Nicotinate D-ribonucleotide + Ammonia (R02322, EC 3.5.1.42). Catalysed by nicotinamide-nucleotide amidase: cinA (MYE_01875).
* Deoxycytidine <=> Deoxyuridine. Deoxycytidine + H2O <=> Deoxyuridine + Ammonia (R02485, EC 3.5.4.5). Catalysed by cytidine deaminase: cdd.
* Deoxyuridine <=> dUMP. ATP + Deoxyuridine <=> ADP + dUMP (R02099, EC 2.7.1.21). Catalysed by thymidine kinase: tdk.
* Deoxyuridine <=> Uracil. Deoxyuridine + Orthophosphate <=> Uracil + 2-Deoxy-D-ribose 1-phosphate (R02484, EC 2.4.2.2, 2.4.2.1). Catalysed by pyrimidine-nucleoside phosphorylase: deoA-1, deoA-2; purine-nucleoside phosphorylase: deoD.
* Mannitol <=> D-Mannitol 1-phosphate. Protein N(pi)-phospho-L-histidine + Mannitol <=> Protein histidine + D-Mannitol 1-phosphate (R02704, EC 2.7.1.197). Catalysed by mannitol PTS system EIIA component: mtlF (MYE_02580); mannitol PTS system EIICBA or EIICB component: mtlA (MYE_02585).
* beta-D-Fructose 6-phosphate <=> alpha-D-Glucose 6-phosphate. alpha-D-Glucose 6-phosphate <=> beta-D-Fructose 6-phosphate (R02740, EC 5.3.1.9). Catalysed by glucose-6-phosphate isomerase: pgiB.
* 2-Deoxy-D-ribose 5-phosphate <=> D-Glyceraldehyde 3-phosphate. 2-Deoxy-D-ribose 5-phosphate <=> D-Glyceraldehyde 3-phosphate + Acetaldehyde (R01066, EC 4.1.2.4). Catalysed by deoxyribose-phosphate aldolase: deoC (MYE_03620).
* XTP <=> Xanthosine 5'-phosphate. XTP + H2O <=> Xanthosine 5'-phosphate + Diphosphate (R02720, EC 3.6.1.66). Catalysed by XTP/dITP diphosphohydrolase: MYE_01445.
* 3-Mercaptolactate <=> Mercaptopyruvate. 3-Mercaptolactate + NAD+ <=> Mercaptopyruvate + NADH + H+ (R03104, EC 1.1.1.27). Catalysed by L-lactate dehydrogenase: ldh.
* 2',3'-Cyclic AMP <=> 3'-AMP. 2',3'-Cyclic AMP + H2O <=> 3'-AMP (R03537, EC 3.1.4.16). Catalysed by 2',3'-cyclic-nucleotide 2'-phosphodiesterase: MYE_02655.
* 2',3'-Cyclic UMP <=> 3'-UMP. 2',3'-Cyclic UMP + H2O <=> 3'-UMP (R03538, EC 3.1.4.16). Catalysed by 2',3'-cyclic-nucleotide 2'-phosphodiesterase: MYE_02655.
* Carbamate <=> Carbamoyl phosphate. ATP + Carbamate <=> ADP + Carbamoyl phosphate (R01395, EC 2.7.2.2). Catalysed by carbamate kinase: arcC.
* D-Allose 6-phosphate <=> D-Allulose 6-phosphate (R09030, EC 5.3.1.6). Catalysed by ribose 5-phosphate isomerase B: rpiB.
* L-Selenocysteine <=> L-Alanine + Hydrogen selenide. L-Selenocysteine + Reduced acceptor <=> Hydrogen selenide + L-Alanine + Acceptor (R03599, EC 4.4.1.16). Catalysed by cysteine desulfurase / selenocysteine lyase: nifS (MYE_02605).
* Glutaminyl-tRNA <=> L-Glutamyl-tRNA(Gln). Glutaminyl-tRNA + L-Glutamate + Orthophosphate + ADP <=> L-Glutamyl-tRNA(Gln) + L-Glutamine + ATP + H2O (R03905, EC 6.3.5.7). Catalysed by aspartyl-tRNA(Asn)/glutamyl-tRNA(Gln) amidotransferase subunit A: gatA (MYE_00930); aspartyl-tRNA(Asn)/glutamyl-tRNA(Gln) amidotransferase subunit B: gatB (MYE_00935); aspartyl-tRNA(Asn)/glutamyl-tRNA(Gln) amidotransferase subunit C: gatC (MYE_00925).
* L-Glutamyl-tRNA(Gln) <=> L-Glutamate. ATP + L-Glutamate + tRNA(Gln) <=> AMP + Diphosphate + L-Glutamyl-tRNA(Gln) (R03651, EC 6.1.1.24). Catalysed by nondiscriminating glutamyl-tRNA synthetase: gltX.
* 2',3'-Cyclic CMP <=> 3'-CMP. 2',3'-Cyclic CMP + H2O <=> 3'-CMP (R03929, EC 3.1.4.16). Catalysed by 2',3'-cyclic-nucleotide 2'-phosphodiesterase: MYE_02655.
* L-Selenocystathionine <=> Selenohomocysteine. L-Selenocystathionine + H2O <=> Selenohomocysteine + Ammonia + Pyruvate (R04941, EC 4.4.1.13). Catalysed by cysteine-S-conjugate beta-lyase: MYE_03550.
* L-Selenomethionine <=> Selenomethionyl-tRNA(Met). ATP + L-Selenomethionine + tRNA(Met) <=> AMP + Diphosphate + Selenomethionyl-tRNA(Met) (R04773, EC 6.1.1.10). Catalysed by methionyl-tRNA synthetase: metG (MYE_00390).
* 2',3'-Cyclic GMP <=> Guanosine 3'-phosphate. 2',3'-Cyclic GMP + H2O <=> Guanosine 3'-phosphate (R05135, EC 3.1.4.16). Catalysed by 2',3'-cyclic-nucleotide 2'-phosphodiesterase: MYE_02655.
* trans-3-Chloroallyl aldehyde <=> trans-3-Chloro-2-propene-1-ol. trans-3-Chloro-2-propene-1-ol + NAD+ <=> trans-3-Chloroallyl aldehyde + NADH + H+ (R05233, EC 1.1.1.1). Catalysed by alcohol dehydrogenase, propanol-preferring: adh.
* cis-3-Chloroallyl aldehyde <=> cis-3-Chloro-2-propene-1-ol. cis-3-Chloro-2-propene-1-ol + NAD+ <=> cis-3-Chloroallyl aldehyde + NADH + H+ (R05234, EC 1.1.1.1). Catalysed by alcohol dehydrogenase, propanol-preferring: adh.
* (R)-Lipoate <=> Lipoyl-AMP. ATP + (R)-Lipoate <=> Diphosphate + Lipoyl-AMP (R07770, EC 6.3.1.20). Catalysed by lipoate---protein ligase: lplA, lplJ.
* (R)-Lipoate <=> Enzyme N6-(lipoyl)lysine. ATP + (R)-Lipoate + [Lipoyl-carrier protein]-L-lysine <=> Protein N6-(lipoyl)lysine + AMP + Diphosphate (R11143, EC 6.3.1.20). Catalysed by lipoate---protein ligase: lplA, lplJ.
* Acyl-[acyl-carrier protein] <=> Acyl phosphate. Acyl-[acyl-carrier protein] + Orthophosphate <=> Acyl phosphate + Acyl-carrier protein (R12240, EC 2.3.1.274). Catalysed by phosphate acyltransferase: plsX (MYE_02740).
* (R)-Lipoate <=> Lipoylprotein. ATP + (R)-Lipoate + Glycine cleavage system H <=> Lipoylprotein + AMP + Diphosphate (R12433, EC 6.3.1.20). Catalysed by lipoate---protein ligase: lplA, lplJ.
* Dihydrolipoate <=> Dihydrolipoyl-AMP. ATP + Dihydrolipoate <=> Dihydrolipoyl-AMP + Diphosphate (R12434). Catalysed by lipoate---protein ligase: lplA, lplJ.

Other genes on the map
* atpB (MYE_00680): F0F1 ATP synthase subunit A [K02108]
* atpF (MYE_00690): F0F1 ATP synthase subunit B [K02109]
* atpE (MYE_00685): F0F1 ATP synthase subunit C [K02110]
* atpA-1 (MYE_00700): F0F1 ATP synthase subunit alpha [K02111; EC 7.1.2.2, 7.2.2.1]
* atpA-2 (MYE_03185): F0F1 ATP synthase subunit alpha [K02111; EC 7.1.2.2, 7.2.2.1]
* atpD-1 (MYE_00710): F0F1 ATP synthase subunit beta [K02112; EC 7.1.2.2, 7.2.2.1]
* atpD-2 (MYE_03180): F0F1 ATP synthase subunit beta [K02112; EC 7.1.2.2, 7.2.2.1]
* atpH (MYE_00695): F0F1 ATP synthase subunit delta [K02113]
* atpC (MYE_00715): F0F1 ATP synthase subunit epsilon [K02114]
* atpG (MYE_00705): F0F1 ATP synthase subunit gamma [K02115]
* nagB (MYE_01750): glucosamine-6-phosphate deaminase [K02564; EC 3.5.99.6]

Modules complete in this genome
* Glycolysis, core module involving three-carbon compounds (M00002)
* PRPP biosynthesis, ribose-5P => PRPP (M00005)
* F-type ATPase, prokaryotes and chloroplasts (M00157)
* Phosphate acetyltransferase-acetate kinase pathway, acetyl-CoA => acetate (M00579)
* Pyruvate oxidation, pyruvate => acetyl-CoA (M00307)
